Metabolic pathways - Escherichia coli B REL606 (part 1 of 10)
KEGG pathway ebr01100
Organism: Escherichia coli B REL606 (Prokaryotes > Bacteria > Enterobacteria > Escherichia)
Genes are placed on KEGG's reference pathway by orthology. The organism may not use every step.
Class: Pathway map

## Fatty acid biosynthesis, elongation (module M00083, complete in this genome)
Step 1: Acetyl-[acyl-carrier protein] + Malonyl-[acyl-carrier protein] <=> Acetoacetyl-[acp]. Acetyl-[acyl-carrier protein] + Malonyl-[acyl-carrier protein] <=> Acetoacetyl-[acp] + CO2 + Acyl-carrier protein (R04355, EC 2.3.1.179, 2.3.1.41). Catalysed by 3-oxoacyl-[acyl-carrier-protein] synthase I: fabB (ECB_02248); 3-oxoacyl-[acyl-carrier-protein] synthase II: fabF (ECB_01091).
Step 2: Acetoacetyl-[acp] <=> (3R)-3-Hydroxybutanoyl-[acyl-carrier protein]. (3R)-3-Hydroxybutanoyl-[acyl-carrier protein] + NADP+ <=> Acetoacetyl-[acp] + NADPH + H+ (R04533, EC 1.1.1.100). Catalysed by 3-oxoacyl-[acyl-carrier protein] reductase: fabG (ECB_01089), ECB_04076.
Step 3: (3R)-3-Hydroxybutanoyl-[acyl-carrier protein] <=> But-2-enoyl-[acyl-carrier protein]. (3R)-3-Hydroxybutanoyl-[acyl-carrier protein] <=> But-2-enoyl-[acyl-carrier protein] + H2O (R04428, EC 4.2.1.59). Catalysed by 3-hydroxyacyl-[acyl-carrier protein] dehydratase / trans-2-decenoyl-[acyl-carrier protein] isomerase: fabA (ECB_00958); 3-hydroxyacyl-[acyl-carrier-protein] dehydratase: fabZ (ECB_00178).
Step 4: But-2-enoyl-[acyl-carrier protein] <=> Butyryl-[acp]. Butyryl-[acp] + NAD+ <=> But-2-enoyl-[acyl-carrier protein] + NADH + H+ (R04429, EC 1.3.1.9). Catalysed by enoyl-[acyl-carrier protein] reductase I: fabI (ECB_01265). Alternatively: Butyryl-[acp] + NADP+ <=> But-2-enoyl-[acyl-carrier protein] + NADPH + H+ (R04430, EC 1.3.1.10). Catalysed by enoyl-[acyl-carrier protein] reductase I: fabI.
Step 5: Butyryl-[acp] + Malonyl-[acyl-carrier protein] <=> 3-Oxohexanoyl-[acp]. Butyryl-[acp] + Malonyl-[acyl-carrier protein] <=> 3-Oxohexanoyl-[acp] + CO2 + Acyl-carrier protein (R04952, EC 2.3.1.179, 2.3.1.41). Catalysed by 3-oxoacyl-[acyl-carrier-protein] synthase I: fabB; 3-oxoacyl-[acyl-carrier-protein] synthase II: fabF.
Step 6: 3-Oxohexanoyl-[acp] <=> (3R)-3-Hydroxyhexanoyl-[acyl-carrier protein]. (3R)-3-Hydroxyhexanoyl-[acyl-carrier protein] + NADP+ <=> 3-Oxohexanoyl-[acp] + NADPH + H+ (R04953, EC 1.1.1.100). Catalysed by 3-oxoacyl-[acyl-carrier protein] reductase: fabG, ECB_04076.
Step 7: (3R)-3-Hydroxyhexanoyl-[acyl-carrier protein] <=> trans-Hex-2-enoyl-[acp]. (3R)-3-Hydroxyhexanoyl-[acyl-carrier protein] <=> trans-Hex-2-enoyl-[acp] + H2O (R04954, EC 4.2.1.59). Catalysed by 3-hydroxyacyl-[acyl-carrier protein] dehydratase / trans-2-decenoyl-[acyl-carrier protein] isomerase: fabA; 3-hydroxyacyl-[acyl-carrier-protein] dehydratase: fabZ.
Step 8: trans-Hex-2-enoyl-[acp] <=> Hexanoyl-[acp]. Hexanoyl-[acp] + NAD+ <=> trans-Hex-2-enoyl-[acp] + NADH + H+ (R04955, EC 1.3.1.9). Catalysed by enoyl-[acyl-carrier protein] reductase I: fabI. Alternatively: Hexanoyl-[acp] + NADP+ <=> trans-Hex-2-enoyl-[acp] + NADPH + H+ (R04956, EC 1.3.1.10). Catalysed by enoyl-[acyl-carrier protein] reductase I: fabI.
Step 9: Hexanoyl-[acp] + Malonyl-[acyl-carrier protein] <=> 3-Oxooctanoyl-[acp]. Hexanoyl-[acp] + Malonyl-[acyl-carrier protein] <=> 3-Oxooctanoyl-[acp] + CO2 + Acyl-carrier protein (R04957, EC 2.3.1.179, 2.3.1.41). Catalysed by 3-oxoacyl-[acyl-carrier-protein] synthase I: fabB; 3-oxoacyl-[acyl-carrier-protein] synthase II: fabF.
Step 10: 3-Oxooctanoyl-[acp] <=> (3R)-3-Hydroxyoctanoyl-[acyl-carrier protein]. (3R)-3-Hydroxyoctanoyl-[acyl-carrier protein] + NADP+ <=> 3-Oxooctanoyl-[acp] + NADPH + H+ (R04536, EC 1.1.1.100). Catalysed by 3-oxoacyl-[acyl-carrier protein] reductase: fabG, ECB_04076.
Step 11: (3R)-3-Hydroxyoctanoyl-[acyl-carrier protein] <=> trans-Oct-2-enoyl-[acp]. (3R)-3-Hydroxyoctanoyl-[acyl-carrier protein] <=> trans-Oct-2-enoyl-[acp] + H2O (R04537, EC 4.2.1.59). Catalysed by 3-hydroxyacyl-[acyl-carrier protein] dehydratase / trans-2-decenoyl-[acyl-carrier protein] isomerase: fabA; 3-hydroxyacyl-[acyl-carrier-protein] dehydratase: fabZ.
Step 12: trans-Oct-2-enoyl-[acp] <=> Octanoyl-[acp]. Octanoyl-[acp] + NAD+ <=> trans-Oct-2-enoyl-[acp] + NADH + H+ (R04958, EC 1.3.1.9). Catalysed by enoyl-[acyl-carrier protein] reductase I: fabI. Alternatively: Octanoyl-[acp] + NADP+ <=> trans-Oct-2-enoyl-[acp] + NADPH + H+ (R04959, EC 1.3.1.10). Catalysed by enoyl-[acyl-carrier protein] reductase I: fabI.
Step 13: Octanoyl-[acp] + Malonyl-[acyl-carrier protein] <=> 3-Oxodecanoyl-[acp]. Octanoyl-[acp] + Malonyl-[acyl-carrier protein] <=> 3-Oxodecanoyl-[acp] + CO2 + Acyl-carrier protein (R04960, EC 2.3.1.179, 2.3.1.41). Catalysed by 3-oxoacyl-[acyl-carrier-protein] synthase I: fabB; 3-oxoacyl-[acyl-carrier-protein] synthase II: fabF.
Step 14: 3-Oxodecanoyl-[acp] <=> (3R)-3-Hydroxydecanoyl-[acyl-carrier protein]. (3R)-3-Hydroxydecanoyl-[acyl-carrier protein] + NADP+ <=> 3-Oxodecanoyl-[acp] + NADPH (R04534, EC 1.1.1.100). Catalysed by 3-oxoacyl-[acyl-carrier protein] reductase: fabG, ECB_04076.
Step 15: (3R)-3-Hydroxydecanoyl-[acyl-carrier protein] <=> trans-Dec-2-enoyl-[acp]. (3R)-3-Hydroxydecanoyl-[acyl-carrier protein] <=> trans-Dec-2-enoyl-[acp] + H2O (R04535, EC 4.2.1.59). Catalysed by 3-hydroxyacyl-[acyl-carrier protein] dehydratase / trans-2-decenoyl-[acyl-carrier protein] isomerase: fabA; 3-hydroxyacyl-[acyl-carrier-protein] dehydratase: fabZ.
Step 16: trans-Dec-2-enoyl-[acp] <=> Decanoyl-[acp]. Decanoyl-[acp] + NAD+ <=> trans-Dec-2-enoyl-[acp] + NADH + H+ (R04961, EC 1.3.1.9). Catalysed by enoyl-[acyl-carrier protein] reductase I: fabI. Alternatively: Decanoyl-[acp] + NADP+ <=> trans-Dec-2-enoyl-[acp] + NADPH + H+ (R04962, EC 1.3.1.10). Catalysed by enoyl-[acyl-carrier protein] reductase I: fabI.
Step 17: Decanoyl-[acp] + Malonyl-[acyl-carrier protein] <=> 3-Oxododecanoyl-[acp]. Decanoyl-[acp] + Malonyl-[acyl-carrier protein] <=> 3-Oxododecanoyl-[acp] + CO2 + Acyl-carrier protein (R04963, EC 2.3.1.179, 2.3.1.41). Catalysed by 3-oxoacyl-[acyl-carrier-protein] synthase I: fabB; 3-oxoacyl-[acyl-carrier-protein] synthase II: fabF.
Step 18: 3-Oxododecanoyl-[acp] <=> (3R)-3-Hydroxydodecanoyl-[acyl-carrier protein]. (3R)-3-Hydroxydodecanoyl-[acyl-carrier protein] + NADP+ <=> 3-Oxododecanoyl-[acp] + NADPH + H+ (R04964, EC 1.1.1.100). Catalysed by 3-oxoacyl-[acyl-carrier protein] reductase: fabG, ECB_04076.
Step 19: (3R)-3-Hydroxydodecanoyl-[acyl-carrier protein] <=> trans-Dodec-2-enoyl-[acp]. (3R)-3-Hydroxydodecanoyl-[acyl-carrier protein] <=> trans-Dodec-2-enoyl-[acp] + H2O (R04965, EC 4.2.1.59). Catalysed by 3-hydroxyacyl-[acyl-carrier protein] dehydratase / trans-2-decenoyl-[acyl-carrier protein] isomerase: fabA; 3-hydroxyacyl-[acyl-carrier-protein] dehydratase: fabZ.
Step 20: trans-Dodec-2-enoyl-[acp] <=> Dodecanoyl-[acyl-carrier protein]. Dodecanoyl-[acyl-carrier protein] + NAD+ <=> trans-Dodec-2-enoyl-[acp] + NADH + H+ (R04724, EC 1.3.1.9). Catalysed by enoyl-[acyl-carrier protein] reductase I: fabI. Alternatively: Dodecanoyl-[acyl-carrier protein] + NADP+ <=> trans-Dodec-2-enoyl-[acp] + NADPH + H+ (R04725, EC 1.3.1.10). Catalysed by enoyl-[acyl-carrier protein] reductase I: fabI.
Step 21: Dodecanoyl-[acyl-carrier protein] + Malonyl-[acyl-carrier protein] <=> 3-Oxotetradecanoyl-[acp]. Dodecanoyl-[acyl-carrier protein] + Malonyl-[acyl-carrier protein] <=> 3-Oxotetradecanoyl-[acp] + CO2 + Acyl-carrier protein (R04726, EC 2.3.1.179, 2.3.1.41). Catalysed by 3-oxoacyl-[acyl-carrier-protein] synthase I: fabB; 3-oxoacyl-[acyl-carrier-protein] synthase II: fabF.
Step 22: 3-Oxotetradecanoyl-[acp] <=> (3R)-3-Hydroxytetradecanoyl-[acyl-carrier protein]. (3R)-3-Hydroxytetradecanoyl-[acyl-carrier protein] + NADP+ <=> 3-Oxotetradecanoyl-[acp] + NADPH + H+ (R04566, EC 1.1.1.100). Catalysed by 3-oxoacyl-[acyl-carrier protein] reductase: fabG, ECB_04076.
Step 23: (3R)-3-Hydroxytetradecanoyl-[acyl-carrier protein] <=> trans-Tetradec-2-enoyl-[acp]. (3R)-3-Hydroxytetradecanoyl-[acyl-carrier protein] <=> trans-Tetradec-2-enoyl-[acp] + H2O (R04568, EC 4.2.1.59). Catalysed by 3-hydroxyacyl-[acyl-carrier protein] dehydratase / trans-2-decenoyl-[acyl-carrier protein] isomerase: fabA; 3-hydroxyacyl-[acyl-carrier-protein] dehydratase: fabZ.
Step 24: trans-Tetradec-2-enoyl-[acp] <=> Tetradecanoyl-[acp]. Tetradecanoyl-[acp] + NAD+ <=> trans-Tetradec-2-enoyl-[acp] + NADH + H+ (R04966, EC 1.3.1.9). Catalysed by enoyl-[acyl-carrier protein] reductase I: fabI. Alternatively: Tetradecanoyl-[acp] + NADP+ <=> trans-Tetradec-2-enoyl-[acp] + NADPH + H+ (R04967, EC 1.3.1.10). Catalysed by enoyl-[acyl-carrier protein] reductase I: fabI.
Step 25: Tetradecanoyl-[acp] + Malonyl-[acyl-carrier protein] <=> 3-Oxohexadecanoyl-[acp]. Tetradecanoyl-[acp] + Malonyl-[acyl-carrier protein] <=> 3-Oxohexadecanoyl-[acp] + CO2 + Acyl-carrier protein (R04968, EC 2.3.1.179, 2.3.1.41). Catalysed by 3-oxoacyl-[acyl-carrier-protein] synthase I: fabB; 3-oxoacyl-[acyl-carrier-protein] synthase II: fabF.
Step 26: 3-Oxohexadecanoyl-[acp] <=> (3R)-3-Hydroxypalmitoyl-[acyl-carrier protein]. (3R)-3-Hydroxypalmitoyl-[acyl-carrier protein] + NADP+ <=> 3-Oxohexadecanoyl-[acp] + NADPH + H+ (R04543, EC 1.1.1.100). Catalysed by 3-oxoacyl-[acyl-carrier protein] reductase: fabG, ECB_04076.
Step 27: (3R)-3-Hydroxypalmitoyl-[acyl-carrier protein] <=> trans-Hexadec-2-enoyl-[acp]. (3R)-3-Hydroxypalmitoyl-[acyl-carrier protein] <=> trans-Hexadec-2-enoyl-[acp] + H2O (R04544, EC 4.2.1.59). Catalysed by 3-hydroxyacyl-[acyl-carrier protein] dehydratase / trans-2-decenoyl-[acyl-carrier protein] isomerase: fabA; 3-hydroxyacyl-[acyl-carrier-protein] dehydratase: fabZ.
Step 28: trans-Hexadec-2-enoyl-[acp] <=> Hexadecanoyl-[acp]. Hexadecanoyl-[acp] + NAD+ <=> trans-Hexadec-2-enoyl-[acp] + NADH + H+ (R04969, EC 1.3.1.9). Catalysed by enoyl-[acyl-carrier protein] reductase I: fabI. Alternatively: Hexadecanoyl-[acp] + NADP+ <=> trans-Hexadec-2-enoyl-[acp] + NADPH + H+ (R04970, EC 1.3.1.10). Catalysed by enoyl-[acyl-carrier protein] reductase I: fabI.

## beta-Oxidation (module M00087, complete in this genome)
Step 1: Palmitoyl-CoA <=> trans-Hexadec-2-enoyl-CoA. Palmitoyl-CoA + FAD <=> trans-Hexadec-2-enoyl-CoA + FADH2 (R01279, EC 1.3.99.-). Catalysed by acyl-CoA dehydrogenase: fadE (ECB_00216).
Step 2: trans-Hexadec-2-enoyl-CoA <=> (S)-3-Hydroxyhexadecanoyl-CoA. (S)-3-Hydroxyhexadecanoyl-CoA <=> trans-Hexadec-2-enoyl-CoA + H2O (R04738, EC 4.2.1.17). Catalysed by 3-hydroxyacyl-CoA dehydrogenase / enoyl-CoA hydratase / 3-hydroxybutyryl-CoA epimerase: yfcX (ECB_02265); 3-hydroxyacyl-CoA dehydrogenase / enoyl-CoA hydratase / 3-hydroxybutyryl-CoA epimerase / enoyl-CoA isomerase: fadB (ECB_03737).
Step 3: (S)-3-Hydroxyhexadecanoyl-CoA <=> 3-Oxopalmitoyl-CoA. (S)-3-Hydroxyhexadecanoyl-CoA + NAD+ <=> 3-Oxopalmitoyl-CoA + NADH + H+ (R04737, EC 1.1.1.35). Catalysed by 3-hydroxyacyl-CoA dehydrogenase / enoyl-CoA hydratase / 3-hydroxybutyryl-CoA epimerase: yfcX; 3-hydroxyacyl-CoA dehydrogenase / enoyl-CoA hydratase / 3-hydroxybutyryl-CoA epimerase / enoyl-CoA isomerase: fadB.
Step 4: 3-Oxopalmitoyl-CoA <=> Tetradecanoyl-CoA + Acetyl-CoA. Tetradecanoyl-CoA + Acetyl-CoA <=> CoA + 3-Oxopalmitoyl-CoA (R03991, EC 2.3.1.16). Catalysed by acetyl-CoA acyltransferase: yfcY (ECB_02266), fadA (ECB_03736).
Step 5: Tetradecanoyl-CoA <=> trans-Tetradec-2-enoyl-CoA. Tetradecanoyl-CoA + FAD <=> trans-Tetradec-2-enoyl-CoA + FADH2 (R03990, EC 1.3.99.-). Catalysed by acyl-CoA dehydrogenase: fadE.
Step 6: trans-Tetradec-2-enoyl-CoA <=> (S)-3-Hydroxytetradecanoyl-CoA. (S)-3-Hydroxytetradecanoyl-CoA <=> trans-Tetradec-2-enoyl-CoA + H2O (R04740, EC 4.2.1.17). Catalysed by 3-hydroxyacyl-CoA dehydrogenase / enoyl-CoA hydratase / 3-hydroxybutyryl-CoA epimerase: yfcX; 3-hydroxyacyl-CoA dehydrogenase / enoyl-CoA hydratase / 3-hydroxybutyryl-CoA epimerase / enoyl-CoA isomerase: fadB.
Step 7: (S)-3-Hydroxytetradecanoyl-CoA <=> 3-Oxotetradecanoyl-CoA. (S)-3-Hydroxytetradecanoyl-CoA + NAD+ <=> 3-Oxotetradecanoyl-CoA + NADH (R04739, EC 1.1.1.35). Catalysed by 3-hydroxyacyl-CoA dehydrogenase / enoyl-CoA hydratase / 3-hydroxybutyryl-CoA epimerase: yfcX; 3-hydroxyacyl-CoA dehydrogenase / enoyl-CoA hydratase / 3-hydroxybutyryl-CoA epimerase / enoyl-CoA isomerase: fadB.
Step 8: 3-Oxotetradecanoyl-CoA <=> Lauroyl-CoA + Acetyl-CoA. Lauroyl-CoA + Acetyl-CoA <=> CoA + 3-Oxotetradecanoyl-CoA (R03858, EC 2.3.1.16). Catalysed by acetyl-CoA acyltransferase: yfcY, fadA.
Step 9: Lauroyl-CoA <=> 2-trans-Dodecenoyl-CoA. Lauroyl-CoA + FAD <=> 2-trans-Dodecenoyl-CoA + FADH2 (R03857, EC 1.3.99.-). Catalysed by acyl-CoA dehydrogenase: fadE.
Step 10: 2-trans-Dodecenoyl-CoA <=> (S)-3-Hydroxydodecanoyl-CoA. (S)-3-Hydroxydodecanoyl-CoA <=> 2-trans-Dodecenoyl-CoA + H2O (R04170, EC 4.2.1.17). Catalysed by 3-hydroxyacyl-CoA dehydrogenase / enoyl-CoA hydratase / 3-hydroxybutyryl-CoA epimerase: yfcX; 3-hydroxyacyl-CoA dehydrogenase / enoyl-CoA hydratase / 3-hydroxybutyryl-CoA epimerase / enoyl-CoA isomerase: fadB.
Step 11: (S)-3-Hydroxydodecanoyl-CoA <=> 3-Oxododecanoyl-CoA. (S)-3-Hydroxydodecanoyl-CoA + NAD+ <=> 3-Oxododecanoyl-CoA + NADH + H+ (R04741, EC 1.1.1.35). Catalysed by 3-hydroxyacyl-CoA dehydrogenase / enoyl-CoA hydratase / 3-hydroxybutyryl-CoA epimerase: yfcX; 3-hydroxyacyl-CoA dehydrogenase / enoyl-CoA hydratase / 3-hydroxybutyryl-CoA epimerase / enoyl-CoA isomerase: fadB.
Step 12: 3-Oxododecanoyl-CoA <=> Decanoyl-CoA + Acetyl-CoA. Decanoyl-CoA + Acetyl-CoA <=> CoA + 3-Oxododecanoyl-CoA (R04742, EC 2.3.1.16). Catalysed by acetyl-CoA acyltransferase: yfcY, fadA.
Step 13: Decanoyl-CoA <=> trans-Dec-2-enoyl-CoA. Decanoyl-CoA + FAD <=> trans-Dec-2-enoyl-CoA + FADH2 (R04754, EC 1.3.99.-). Catalysed by acyl-CoA dehydrogenase: fadE.
Step 14: trans-Dec-2-enoyl-CoA <=> (S)-Hydroxydecanoyl-CoA. (S)-Hydroxydecanoyl-CoA <=> trans-Dec-2-enoyl-CoA + H2O (R04744, EC 4.2.1.17). Catalysed by 3-hydroxyacyl-CoA dehydrogenase / enoyl-CoA hydratase / 3-hydroxybutyryl-CoA epimerase: yfcX; 3-hydroxyacyl-CoA dehydrogenase / enoyl-CoA hydratase / 3-hydroxybutyryl-CoA epimerase / enoyl-CoA isomerase: fadB.
Step 15: (S)-Hydroxydecanoyl-CoA <=> 3-Oxodecanoyl-CoA. Reaction R04743. No gene is listed for this step.
Step 16: 3-Oxodecanoyl-CoA <=> Octanoyl-CoA + Acetyl-CoA. Octanoyl-CoA + Acetyl-CoA <=> CoA + 3-Oxodecanoyl-CoA (R03778, EC 2.3.1.16). Catalysed by acetyl-CoA acyltransferase: yfcY, fadA.
Step 17: Octanoyl-CoA <=> trans-Oct-2-enoyl-CoA. Octanoyl-CoA + FAD <=> trans-Oct-2-enoyl-CoA + FADH2 (R03777, EC 1.3.99.-). Catalysed by acyl-CoA dehydrogenase: fadE.
Step 18: trans-Oct-2-enoyl-CoA <=> (S)-3-Hydroxyoctanoyl-CoA. (S)-3-Hydroxyoctanoyl-CoA <=> trans-Oct-2-enoyl-CoA + H2O (R04746, EC 4.2.1.17). Catalysed by 3-hydroxyacyl-CoA dehydrogenase / enoyl-CoA hydratase / 3-hydroxybutyryl-CoA epimerase: yfcX; 3-hydroxyacyl-CoA dehydrogenase / enoyl-CoA hydratase / 3-hydroxybutyryl-CoA epimerase / enoyl-CoA isomerase: fadB.
Step 19: (S)-3-Hydroxyoctanoyl-CoA <=> 3-Oxooctanoyl-CoA. (S)-3-Hydroxyoctanoyl-CoA + NAD+ <=> 3-Oxooctanoyl-CoA + NADH + H+ (R04745, EC 1.1.1.35). Catalysed by 3-hydroxyacyl-CoA dehydrogenase / enoyl-CoA hydratase / 3-hydroxybutyryl-CoA epimerase: yfcX; 3-hydroxyacyl-CoA dehydrogenase / enoyl-CoA hydratase / 3-hydroxybutyryl-CoA epimerase / enoyl-CoA isomerase: fadB.
Step 20: 3-Oxooctanoyl-CoA <=> Hexanoyl-CoA + Acetyl-CoA. Hexanoyl-CoA + Acetyl-CoA <=> CoA + 3-Oxooctanoyl-CoA (R04747, EC 2.3.1.16). Catalysed by acetyl-CoA acyltransferase: yfcY, fadA.
Step 21: Hexanoyl-CoA <=> trans-Hex-2-enoyl-CoA. Hexanoyl-CoA + FAD <=> trans-Hex-2-enoyl-CoA + FADH2 (R04751, EC 1.3.99.-). Catalysed by acyl-CoA dehydrogenase: fadE.
Step 22: trans-Hex-2-enoyl-CoA <=> (S)-Hydroxyhexanoyl-CoA. (S)-Hydroxyhexanoyl-CoA <=> trans-Hex-2-enoyl-CoA + H2O (R04749, EC 4.2.1.17). Catalysed by 3-hydroxyacyl-CoA dehydrogenase / enoyl-CoA hydratase / 3-hydroxybutyryl-CoA epimerase: yfcX; 3-hydroxyacyl-CoA dehydrogenase / enoyl-CoA hydratase / 3-hydroxybutyryl-CoA epimerase / enoyl-CoA isomerase: fadB.
Step 23: (S)-Hydroxyhexanoyl-CoA <=> 3-Oxohexanoyl-CoA. (S)-Hydroxyhexanoyl-CoA + NAD+ <=> 3-Oxohexanoyl-CoA + NADH + H+ (R04748, EC 1.1.1.35). Catalysed by 3-hydroxyacyl-CoA dehydrogenase / enoyl-CoA hydratase / 3-hydroxybutyryl-CoA epimerase: yfcX; 3-hydroxyacyl-CoA dehydrogenase / enoyl-CoA hydratase / 3-hydroxybutyryl-CoA epimerase / enoyl-CoA isomerase: fadB.
Step 24: 3-Oxohexanoyl-CoA <=> Butanoyl-CoA + Acetyl-CoA. Acetyl-CoA + Butanoyl-CoA <=> CoA + 3-Oxohexanoyl-CoA (R01177, EC 2.3.1.16, 2.3.1.9). Catalysed by acetyl-CoA C-acetyltransferase: atoB (ECB_02151), yqeF (ECB_02692); acetyl-CoA acyltransferase: yfcY, fadA.
Step 25: Butanoyl-CoA <=> Crotonoyl-CoA. Butanoyl-CoA + FAD <=> FADH2 + Crotonoyl-CoA (R01175, EC 1.3.99.-). Catalysed by acyl-CoA dehydrogenase: fadE.
Step 26: Crotonoyl-CoA <=> (S)-3-Hydroxybutanoyl-CoA. (S)-3-Hydroxybutanoyl-CoA <=> Crotonoyl-CoA + H2O (R03026, EC 4.2.1.150, 4.2.1.17). Catalysed by short-chain-enoyl-CoA hydratase: ECB_04074; 3-hydroxyacyl-CoA dehydrogenase / enoyl-CoA hydratase / 3-hydroxybutyryl-CoA epimerase: yfcX; 3-hydroxyacyl-CoA dehydrogenase / enoyl-CoA hydratase / 3-hydroxybutyryl-CoA epimerase / enoyl-CoA isomerase: fadB.
Step 27: (S)-3-Hydroxybutanoyl-CoA <=> Acetoacetyl-CoA. (S)-3-Hydroxybutanoyl-CoA + NAD+ <=> Acetoacetyl-CoA + NADH + H+ (R01975, EC 1.1.1.35). Catalysed by 3-hydroxyacyl-CoA dehydrogenase / enoyl-CoA hydratase / 3-hydroxybutyryl-CoA epimerase: yfcX; 3-hydroxyacyl-CoA dehydrogenase / enoyl-CoA hydratase / 3-hydroxybutyryl-CoA epimerase / enoyl-CoA isomerase: fadB.
Step 28: Acetoacetyl-CoA <=> Acetyl-CoA. 2 Acetyl-CoA <=> CoA + Acetoacetyl-CoA (R00238, EC 2.3.1.16, 2.3.1.9). Catalysed by acetyl-CoA C-acetyltransferase: atoB, yqeF; acetyl-CoA acyltransferase: yfcY, fadA.

## Tetrahydrofolate biosynthesis, GTP => THF (module M00126, complete in this genome)
Step 1: GTP <=> Formamidopyrimidine nucleoside triphosphate. GTP + H2O <=> Formamidopyrimidine nucleoside triphosphate (R00428, EC 3.5.4.16). Catalysed by GTP cyclohydrolase IA: folE (ECB_02082).
Step 2: Formamidopyrimidine nucleoside triphosphate <=> 2,5-Diaminopyrimidine nucleoside triphosphate. Formamidopyrimidine nucleoside triphosphate + H2O <=> 2,5-Diaminopyrimidine nucleoside triphosphate + Formate (R05046, EC 3.5.4.16). Catalysed by GTP cyclohydrolase IA: folE.
Step 3: 2,5-Diaminopyrimidine nucleoside triphosphate <=> 2,5-Diamino-6-(5'-triphosphoryl-3',4'-trihydroxy-2'-oxopentyl)-amino-4-oxopyrimidine (R05048, EC 3.5.4.16). Catalysed by GTP cyclohydrolase IA: folE.
Step 4: 2,5-Diamino-6-(5'-triphosphoryl-3',4'-trihydroxy-2'-oxopentyl)-amino-4-oxopyrimidine <=> 7,8-Dihydroneopterin 3'-triphosphate. 7,8-Dihydroneopterin 3'-triphosphate + H2O <=> 2,5-Diamino-6-(5'-triphosphoryl-3',4'-trihydroxy-2'-oxopentyl)-amino-4-oxopyrimidine (R04639, EC 3.5.4.16). Catalysed by GTP cyclohydrolase IA: folE.
Step 5: 7,8-Dihydroneopterin 3'-triphosphate <=> Dihydroneopterin phosphate. 7,8-Dihydroneopterin 3'-triphosphate + H2O <=> Dihydroneopterin phosphate + Diphosphate (R04638, EC 3.6.1.67). Catalysed by dihydroneopterin triphosphate diphosphatase: ntpA (ECB_01836).
Step 6: Dihydroneopterin phosphate <=> 7,8-Dihydroneopterin. Reaction R04621. No gene is listed for this step.
* Alternative to steps 5-6: 7,8-Dihydroneopterin 3'-triphosphate <=> 7,8-Dihydroneopterin. 7,8-Dihydroneopterin 3'-triphosphate + 3 H2O <=> 7,8-Dihydroneopterin + 3 Orthophosphate (R04620, EC 3.1.3.1). Catalysed by alkaline phosphatase: phoA (ECB_00330).
Step 7: 7,8-Dihydroneopterin <=> 6-(Hydroxymethyl)-7,8-dihydropterin. 7,8-Dihydroneopterin <=> Glycolaldehyde + 6-(Hydroxymethyl)-7,8-dihydropterin (R03504, EC 4.1.2.25). Catalysed by 7,8-dihydroneopterin aldolase/epimerase/oxygenase: ygiG (ECB_02928).
Step 8: 6-(Hydroxymethyl)-7,8-dihydropterin <=> 6-Hydroxymethyl-7,8-dihydropterin diphosphate. ATP + 6-(Hydroxymethyl)-7,8-dihydropterin <=> AMP + 6-Hydroxymethyl-7,8-dihydropterin diphosphate (R03503, EC 2.7.6.3). Catalysed by 2-amino-4-hydroxy-6-hydroxymethyldihydropteridine diphosphokinase: folK (ECB_00141).
Step 9: From the product of step 7: 6-(Hydroxymethyl)-7,8-dihydropterin <=> Dihydropteroate. 6-(Hydroxymethyl)-7,8-dihydropterin + 4-Aminobenzoate <=> Dihydropteroate + H2O (R03066, EC 2.5.1.15). Catalysed by dihydropteroate synthase: folP (ECB_03042).
Step 10: From the product of step 8: 6-Hydroxymethyl-7,8-dihydropterin diphosphate <=> Dihydropteroate. 6-Hydroxymethyl-7,8-dihydropterin diphosphate + 4-Aminobenzoate <=> Diphosphate + Dihydropteroate (R03067, EC 2.5.1.15). Catalysed by dihydropteroate synthase: folP.
Step 11: Dihydropteroate <=> Dihydrofolate. ATP + Dihydropteroate + L-Glutamate <=> ADP + Orthophosphate + Dihydrofolate (R02237, EC 6.3.2.12, 6.3.2.17). Catalysed by dihydrofolate synthase / folylpolyglutamate synthase: folC (ECB_02240).
Step 12: Dihydrofolate <=> Tetrahydrofolate. Tetrahydrofolate + NAD+ <=> Dihydrofolate + NADH + H+ (R00936, EC 1.5.1.3). Catalysed by dihydrofolate reductase: folA (ECB_00052); dihydromonapterin reductase / dihydrofolate reductase: ydgB (ECB_01575). Alternatively: Tetrahydrofolate + NADP+ <=> Dihydrofolate + NADPH + H+ (R00939, EC 1.5.1.3). Catalysed by dihydrofolate reductase: folA; dihydromonapterin reductase / dihydrofolate reductase: ydgB.

## Citrate cycle (TCA cycle, Krebs cycle) (module M00009, complete in this genome)
Step 1: Acetyl-CoA + Oxaloacetate <=> Citrate. Citrate + CoA <=> Acetyl-CoA + H2O + Oxaloacetate (R00351, EC 2.3.3.1, 2.3.3.5). Catalysed by citrate synthase: gltA (ECB_00680); 2-methylcitrate synthase: prpC (ECB_00287).
Step 2: Citrate <=> Isocitrate. Citrate <=> cis-Aconitate + H2O (R01325, EC 4.2.1.3). Catalysed by aconitate hydratase: ybhJ (ECB_00724), acnA (ECB_01253); aconitate hydratase 2 / 2-methylisocitrate dehydratase: acnB (ECB_00117). Then: Isocitrate <=> cis-Aconitate + H2O (R01900, EC 4.2.1.3). Catalysed by aconitate hydratase: ybhJ, acnA; aconitate hydratase 2 / 2-methylisocitrate dehydratase: acnB. Alternatively: Citrate <=> Isocitrate (R01324, EC 4.2.1.3). Catalysed by aconitate hydratase: ybhJ, acnA; aconitate hydratase 2 / 2-methylisocitrate dehydratase: acnB.
Step 3: Isocitrate <=> 2-Oxoglutarate. Isocitrate + NADP+ <=> Oxalosuccinate + NADPH + H+ (R01899, EC 1.1.1.42). Catalysed by isocitrate dehydrogenase: icdA (ECB_01134). Then: Oxalosuccinate <=> 2-Oxoglutarate + CO2 (R00268, EC 1.1.1.42). Catalysed by isocitrate dehydrogenase: icdA. Alternatively: Isocitrate + NADP+ <=> 2-Oxoglutarate + CO2 + NADPH + H+ (R00267, EC 1.1.1.42). Catalysed by isocitrate dehydrogenase: icdA.
Step 4: 2-Oxoglutarate + Enzyme N6-(lipoyl)lysine => [Dihydrolipoyllysine-residue succinyltransferase] S-succinyldihydrolipoyllysine. 2-Oxoglutarate + Thiamin diphosphate <=> 3-Carboxy-1-hydroxypropyl-ThPP + CO2 (R00621, EC 1.2.4.2). Catalysed by 2-oxoglutarate dehydrogenase E1 component: sucA (ECB_00685). Then: 3-Carboxy-1-hydroxypropyl-ThPP + Enzyme N6-(lipoyl)lysine <=> [Dihydrolipoyllysine-residue succinyltransferase] S-succinyldihydrolipoyllysine + Thiamin diphosphate (R03316, EC 1.2.4.2). Catalysed by 2-oxoglutarate dehydrogenase E1 component: sucA. Alternatively: 2-Oxoglutarate + Enzyme N6-(lipoyl)lysine <=> [Dihydrolipoyllysine-residue succinyltransferase] S-succinyldihydrolipoyllysine + CO2 (R01700, EC 1.2.4.2). Catalysed by 2-oxoglutarate dehydrogenase E1 component: sucA.
Step 5: [Dihydrolipoyllysine-residue succinyltransferase] S-succinyldihydrolipoyllysine => Succinyl-CoA + Enzyme N6-(dihydrolipoyl)lysine. Succinyl-CoA + Enzyme N6-(dihydrolipoyl)lysine <=> CoA + [Dihydrolipoyllysine-residue succinyltransferase] S-succinyldihydrolipoyllysine (R02570, EC 2.3.1.61). Catalysed by 2-oxoglutarate dehydrogenase E2 component (dihydrolipoamide succinyltransferase): sucB (ECB_00686).
Step 6: Enzyme N6-(dihydrolipoyl)lysine <=> Enzyme N6-(lipoyl)lysine. Enzyme N6-(dihydrolipoyl)lysine + NAD+ <=> Enzyme N6-(lipoyl)lysine + NADH + H+ (R07618, EC 1.8.1.4). Catalysed by dihydrolipoyl dehydrogenase: lpdA (ECB_00115).
Step 7: Succinyl-CoA <=> Succinate. ATP + Succinate + CoA <=> ADP + Orthophosphate + Succinyl-CoA (R00405, EC 6.2.1.5). Catalysed by succinyl-CoA synthetase alpha subunit: sucD (ECB_00688); succinyl-CoA synthetase beta subunit: sucC (ECB_00687).
Step 8: Succinate <=> Fumarate. Quinone + Succinate <=> Hydroquinone + Fumarate (R02164, EC 1.3.5.1). Catalysed by succinate dehydrogenase flavoprotein subunit: sdhA (ECB_00683); succinate dehydrogenase iron-sulfur subunit: sdhB (ECB_00684); succinate dehydrogenase cytochrome b subunit: sdhC (ECB_00681); succinate dehydrogenase membrane anchor subunit: sdhD (ECB_00682); succinate dehydrogenase flavoprotein subunit: frdA (ECB_04026); succinate dehydrogenase iron-sulfur subunit: frdB (ECB_04025); succinate dehydrogenase subunit C: frdC (ECB_04024); succinate dehydrogenase subunit D: frdD (ECB_04023).
Step 9: Fumarate <=> (S)-Malate. (S)-Malate <=> Fumarate + H2O (R01082, EC 4.2.1.2). Catalysed by fumarate hydratase D: ydhZ (ECB_01644); fumarate hydratase, class I: fumA (ECB_01581), fumB (ECB_03993); fumarate hydratase, class II: fumC (ECB_01580); fumarate hydratase E: yggD (ECB_02760).
Step 10: (S)-Malate <=> Oxaloacetate. (S)-Malate + NAD+ <=> Oxaloacetate + NADH + H+ (R00342, EC 1.1.1.37). Catalysed by malate dehydrogenase: mdh (ECB_03096). Alternatively: (S)-Malate + Quinone <=> Oxaloacetate + Hydroquinone (R00361, EC 1.1.5.4). Catalysed by malate dehydrogenase (quinone): mqo (ECB_02137).

## De novo purine biosynthesis, PRPP + glutamine => IMP (module M00048, complete in this genome)
Step 1: 5-Phospho-alpha-D-ribose 1-diphosphate + L-Glutamine <=> 5-Phosphoribosylamine. 5-Phosphoribosylamine + Diphosphate + L-Glutamate <=> L-Glutamine + 5-Phospho-alpha-D-ribose 1-diphosphate + H2O (R01072, EC 2.4.2.14). Catalysed by amidophosphoribosyltransferase: purF (ECB_02237).
Step 2: 5-Phosphoribosylamine <=> 5'-Phosphoribosylglycinamide. ATP + 5-Phosphoribosylamine + Glycine <=> ADP + Orthophosphate + 5'-Phosphoribosylglycinamide (R04144, EC 6.3.4.13). Catalysed by phosphoribosylamine---glycine ligase: purD (ECB_03882).
Step 3: 5'-Phosphoribosylglycinamide <=> 5'-Phosphoribosyl-N-formylglycinamide. 10-Formyltetrahydrofolate + 5'-Phosphoribosylglycinamide <=> Tetrahydrofolate + 5'-Phosphoribosyl-N-formylglycinamide (R04325, EC 2.1.2.2). Catalysed by phosphoribosylglycinamide formyltransferase 1: purN (ECB_02392). Alternatively: Formate + ATP + 5'-Phosphoribosylglycinamide <=> ADP + Orthophosphate + 5'-Phosphoribosyl-N-formylglycinamide (R06974, EC 6.3.1.21). Catalysed by phosphoribosylglycinamide formyltransferase 2: purT (ECB_01820).
Step 4: 5'-Phosphoribosyl-N-formylglycinamide <=> 2-(Formamido)-N1-(5'-phosphoribosyl)acetamidine. ATP + 5'-Phosphoribosyl-N-formylglycinamide + L-Glutamine + H2O <=> ADP + Orthophosphate + 2-(Formamido)-N1-(5'-phosphoribosyl)acetamidine + L-Glutamate (R04463, EC 6.3.5.3). Catalysed by phosphoribosylformylglycinamidine synthase: purL (ECB_02449).
Step 5: 2-(Formamido)-N1-(5'-phosphoribosyl)acetamidine <=> Aminoimidazole ribotide. ATP + 2-(Formamido)-N1-(5'-phosphoribosyl)acetamidine <=> ADP + Orthophosphate + Aminoimidazole ribotide (R04208, EC 6.3.3.1). Catalysed by phosphoribosylformylglycinamidine cyclo-ligase: purM (ECB_02391).
Step 6: Aminoimidazole ribotide <=> 5-Carboxyamino-1-(5-phospho-D-ribosyl)imidazole. ATP + Aminoimidazole ribotide + HCO3- <=> ADP + Orthophosphate + 5-Carboxyamino-1-(5-phospho-D-ribosyl)imidazole (R07404, EC 6.3.4.18). Catalysed by 5-(carboxyamino)imidazole ribonucleotide synthase: purK (ECB_00472).
Step 7: 5-Carboxyamino-1-(5-phospho-D-ribosyl)imidazole <=> 1-(5-Phospho-D-ribosyl)-5-amino-4-imidazolecarboxylate (R07405, EC 5.4.99.18). Catalysed by 5-(carboxyamino)imidazole ribonucleotide mutase: purE (ECB_00473).
Step 8: 1-(5-Phospho-D-ribosyl)-5-amino-4-imidazolecarboxylate <=> 1-(5'-Phosphoribosyl)-5-amino-4-(N-succinocarboxamide)-imidazole. ATP + 1-(5-Phospho-D-ribosyl)-5-amino-4-imidazolecarboxylate + L-Aspartate <=> ADP + Orthophosphate + 1-(5'-Phosphoribosyl)-5-amino-4-(N-succinocarboxamide)-imidazole (R04591, EC 6.3.2.6). Catalysed by phosphoribosylaminoimidazole-succinocarboxamide synthase: purC (ECB_02368).
Step 9: 1-(5'-Phosphoribosyl)-5-amino-4-(N-succinocarboxamide)-imidazole <=> 1-(5'-Phosphoribosyl)-5-amino-4-imidazolecarboxamide. 1-(5'-Phosphoribosyl)-5-amino-4-(N-succinocarboxamide)-imidazole <=> Fumarate + 1-(5'-Phosphoribosyl)-5-amino-4-imidazolecarboxamide (R04559, EC 4.3.2.2). Catalysed by adenylosuccinate lyase: purB (ECB_01129).
